Pathway: Purine metabolism - Serratia sp. SCBI
KEGG pathway sers00230
Organism: Serratia sp. SCBI (Prokaryotes > Bacteria > Enterobacteria > Serratia)
Genes are placed on KEGG's reference pathway by orthology. The organism may not use every step.
Only part of this genome's gene assignments is listed here.
Class: Metabolism > Nucleotide metabolism

De novo purine biosynthesis, PRPP + glutamine => IMP (module M00048, complete in this genome)
1. 5-Phospho-alpha-D-ribose 1-diphosphate + L-Glutamine => 5-Phosphoribosylamine. 5-Phosphoribosylamine + Diphosphate + L-Glutamate <=> L-Glutamine + 5-Phospho-alpha-D-ribose 1-diphosphate + H2O (R01072, EC 2.4.2.14). Catalysed by amidophosphoribosyltransferase: SERRSCBI_16710.
2. 5-Phosphoribosylamine => 5'-Phosphoribosylglycinamide. ATP + 5-Phosphoribosylamine + Glycine <=> ADP + Orthophosphate + 5'-Phosphoribosylglycinamide (R04144, EC 6.3.4.13). Catalysed by phosphoribosylamine---glycine ligase: SERRSCBI_01350.
3. 5'-Phosphoribosylglycinamide => 5'-Phosphoribosyl-N-formylglycinamide. 10-Formyltetrahydrofolate + 5'-Phosphoribosylglycinamide <=> Tetrahydrofolate + 5'-Phosphoribosyl-N-formylglycinamide (R04325, EC 2.1.2.2). Catalysed by phosphoribosylglycinamide formyltransferase 1: purN (SERRSCBI_17685). Alternatively: Formate + ATP + 5'-Phosphoribosylglycinamide <=> ADP + Orthophosphate + 5'-Phosphoribosyl-N-formylglycinamide (R06974, EC 6.3.1.21). Catalysed by phosphoribosylglycinamide formyltransferase 2: purT (SERRSCBI_13290).
4. 5'-Phosphoribosyl-N-formylglycinamide => 2-(Formamido)-N1-(5'-phosphoribosyl)acetamidine. ATP + 5'-Phosphoribosyl-N-formylglycinamide + L-Glutamine + H2O <=> ADP + Orthophosphate + 2-(Formamido)-N1-(5'-phosphoribosyl)acetamidine + L-Glutamate (R04463, EC 6.3.5.3). Catalysed by phosphoribosylformylglycinamidine synthase: SERRSCBI_18285.
5. 2-(Formamido)-N1-(5'-phosphoribosyl)acetamidine => Aminoimidazole ribotide. ATP + 2-(Formamido)-N1-(5'-phosphoribosyl)acetamidine <=> ADP + Orthophosphate + Aminoimidazole ribotide (R04208, EC 6.3.3.1). Catalysed by phosphoribosylformylglycinamidine cyclo-ligase: SERRSCBI_17680.
6. Aminoimidazole ribotide => 5-Carboxyamino-1-(5-phospho-D-ribosyl)imidazole. ATP + Aminoimidazole ribotide + HCO3- <=> ADP + Orthophosphate + 5-Carboxyamino-1-(5-phospho-D-ribosyl)imidazole (R07404, EC 6.3.4.18). Catalysed by 5-(carboxyamino)imidazole ribonucleotide synthase: SERRSCBI_05255.
7. 5-Carboxyamino-1-(5-phospho-D-ribosyl)imidazole <=> 1-(5-Phospho-D-ribosyl)-5-amino-4-imidazolecarboxylate (R07405, EC 5.4.99.18). Catalysed by 5-(carboxyamino)imidazole ribonucleotide mutase: SERRSCBI_05260.
8. 1-(5-Phospho-D-ribosyl)-5-amino-4-imidazolecarboxylate <=> 1-(5'-Phosphoribosyl)-5-amino-4-(N-succinocarboxamide)-imidazole. ATP + 1-(5-Phospho-D-ribosyl)-5-amino-4-imidazolecarboxylate + L-Aspartate <=> ADP + Orthophosphate + 1-(5'-Phosphoribosyl)-5-amino-4-(N-succinocarboxamide)-imidazole (R04591, EC 6.3.2.6). Catalysed by phosphoribosylaminoimidazole-succinocarboxamide synthase: SERRSCBI_17570.
9. 1-(5'-Phosphoribosyl)-5-amino-4-(N-succinocarboxamide)-imidazole <=> 1-(5'-Phosphoribosyl)-5-amino-4-imidazolecarboxamide. 1-(5'-Phosphoribosyl)-5-amino-4-(N-succinocarboxamide)-imidazole <=> Fumarate + 1-(5'-Phosphoribosyl)-5-amino-4-imidazolecarboxamide (R04559, EC 4.3.2.2). Catalysed by adenylosuccinate lyase: SERRSCBI_09600.
10. 1-(5'-Phosphoribosyl)-5-amino-4-imidazolecarboxamide => 1-(5'-Phosphoribosyl)-5-formamido-4-imidazolecarboxamide. 10-Formyltetrahydrofolate + 1-(5'-Phosphoribosyl)-5-amino-4-imidazolecarboxamide <=> Tetrahydrofolate + 1-(5'-Phosphoribosyl)-5-formamido-4-imidazolecarboxamide (R04560, EC 2.1.2.3). Catalysed by phosphoribosylaminoimidazolecarboxamide formyltransferase / IMP cyclohydrolase: purH (SERRSCBI_01355).
11. 1-(5'-Phosphoribosyl)-5-formamido-4-imidazolecarboxamide <=> IMP. IMP + H2O <=> 1-(5'-Phosphoribosyl)-5-formamido-4-imidazolecarboxamide (R01127, EC 3.5.4.10). Catalysed by phosphoribosylaminoimidazolecarboxamide formyltransferase / IMP cyclohydrolase: purH.

Guanine ribonucleotide biosynthesis, IMP => GDP,GTP (module M00050, complete in this genome)
1. IMP => Xanthosine 5'-phosphate. IMP + NAD+ + H2O <=> Xanthosine 5'-phosphate + NADH + H+ (R01130, EC 1.1.1.205). Catalysed by IMP dehydrogenase: SERRSCBI_18020.
2. Xanthosine 5'-phosphate => GMP. ATP + Xanthosine 5'-phosphate + Ammonia <=> AMP + Diphosphate + GMP (R01230, EC 6.3.5.2). Catalysed by GMP synthase (glutamine-hydrolysing): SERRSCBI_12055, guaA (SERRSCBI_18015), SERRSCBI_20620. Alternatively: ATP + Xanthosine 5'-phosphate + L-Glutamine + H2O <=> AMP + Diphosphate + GMP + L-Glutamate (R01231, EC 6.3.5.2). Catalysed by GMP synthase (glutamine-hydrolysing): SERRSCBI_12055, guaA, SERRSCBI_20620.
3. GMP <=> GDP. ATP + GMP <=> ADP + GDP (R00332, EC 2.7.4.8). Catalysed by guanylate kinase: gmk (SERRSCBI_23195).
4. GDP <=> GTP. ATP + GDP <=> ADP + GTP (R00330, EC 2.7.4.6). Catalysed by nucleoside-diphosphate kinase: ndk (SERRSCBI_18115).

Adenine ribonucleotide biosynthesis, IMP => ADP,ATP (module M00049, complete in this genome)
1. IMP => N6-(1,2-Dicarboxyethyl)-AMP. GTP + IMP + L-Aspartate <=> GDP + Orthophosphate + N6-(1,2-Dicarboxyethyl)-AMP (R01135, EC 6.3.4.4). Catalysed by adenylosuccinate synthase: SERRSCBI_01720.
2. N6-(1,2-Dicarboxyethyl)-AMP => AMP. N6-(1,2-Dicarboxyethyl)-AMP <=> Fumarate + AMP (R01083, EC 4.3.2.2). Catalysed by adenylosuccinate lyase: SERRSCBI_09600.
3. AMP <=> ADP. ATP + AMP <=> 2 ADP (R00127, EC 2.7.4.3). Catalysed by adenylate kinase: adk (SERRSCBI_05100).
4. ADP <=> ATP. ATP + NDP <=> ADP + Nucleoside triphosphate (R00331, EC 2.7.4.6). Catalysed by nucleoside-diphosphate kinase: ndk.

Deoxyribonucleotide biosynthesis, ADP/GDP/CDP/UDP => dATP/dGTP/dCTP/dUTP (module M00053, complete in this genome)
1. ADP => dADP. dADP + Thioredoxin disulfide + H2O <=> Thioredoxin + ADP (R02017, EC 1.17.4.1). Catalysed by ribonucleoside-diphosphate reductase alpha chain: SERRSCBI_16385, SERRSCBI_18605; ribonucleoside-diphosphate reductase beta chain: nrdB (SERRSCBI_16390), nrdF (SERRSCBI_18610).
2. dADP <=> dATP. ATP + dADP <=> ADP + dATP (R01137, EC 2.7.4.6). Catalysed by nucleoside-diphosphate kinase: ndk.
3. New starting compound: GDP => dGDP. dGDP + Thioredoxin disulfide + H2O <=> GDP + Thioredoxin (R02019, EC 1.17.4.1). Catalysed by ribonucleoside-diphosphate reductase alpha chain: SERRSCBI_16385, SERRSCBI_18605; ribonucleoside-diphosphate reductase beta chain: nrdB, nrdF.
4. dGDP <=> dGTP. ATP + dGDP <=> ADP + dGTP (R01857, EC 2.7.4.6). Catalysed by nucleoside-diphosphate kinase: ndk.
5. New starting compound: CDP => dCDP. dCDP + Thioredoxin disulfide + H2O <=> Thioredoxin + CDP (R02024, EC 1.17.4.1). Catalysed by ribonucleoside-diphosphate reductase alpha chain: SERRSCBI_16385, SERRSCBI_18605; ribonucleoside-diphosphate reductase beta chain: nrdB, nrdF.
6. dCDP => dCTP. ATP + dCDP <=> ADP + dCTP (R02326, EC 2.7.4.6). Catalysed by nucleoside-diphosphate kinase: ndk.
7. New starting compound: UDP => dUDP. dUDP + Thioredoxin disulfide + H2O <=> Thioredoxin + UDP (R02018, EC 1.17.4.1). Catalysed by ribonucleoside-diphosphate reductase alpha chain: SERRSCBI_16385, SERRSCBI_18605; ribonucleoside-diphosphate reductase beta chain: nrdB, nrdF.
8. dUDP => dUTP. ATP + dUDP <=> ADP + dUTP (R02331, EC 2.7.4.6). Catalysed by nucleoside-diphosphate kinase: ndk.

Adenine ribonucleotide degradation, AMP => Urate (module M00958, partly present)
1. AMP => IMP. Reaction R00181.
2. IMP => Inosine. IMP + H2O <=> Inosine + Orthophosphate (R01126, EC 3.1.3.5). Catalysed by 5'-nucleotidase: SERRSCBI_05625; 5'/3'-nucleotidase: surE (SERRSCBI_03745); 5'-nucleotidase / UDP-sugar diphosphatase: ushA (SERRSCBI_05140).
3. From the substrate of step 1: AMP => Adenosine. AMP + H2O <=> Adenosine + Orthophosphate (R00183, EC 3.1.3.5). Catalysed by 5'-nucleotidase: SERRSCBI_05625; 5'/3'-nucleotidase: surE; 5'-nucleotidase / UDP-sugar diphosphatase: ushA.
4. Adenosine => Inosine. Adenosine + H2O <=> Inosine + Ammonia (R01560, EC 3.5.4.4). Catalysed by adenosine deaminase: SERRSCBI_10710; purine-nucleoside/S-methyl-5'-thioadenosine phosphorylase / adenosine deaminase: SERRSCBI_03960.
5. Inosine <=> Hypoxanthine. Inosine + Orthophosphate <=> Hypoxanthine + alpha-D-Ribose 1-phosphate (R01863, EC 2.4.2.1). Catalysed by purine-nucleoside phosphorylase: SERRSCBI_20355; purine-nucleoside phosphorylase: SERRSCBI_02955; purine-nucleoside/S-methyl-5'-thioadenosine phosphorylase / adenosine deaminase: SERRSCBI_03960; purine/pyrimidine-nucleoside phosphorylase: SERRSCBI_04545.
6. Hypoxanthine => Xanthine. Reaction R01768 or R01769.
7. Xanthine => Urate. Reaction R02103 or R02107.

Guanine ribonucleotide degradation, GMP => Urate (module M00959, partly present)
1. GMP => Guanosine. GMP + H2O <=> Guanosine + Orthophosphate (R01227, EC 3.1.3.5). Catalysed by 5'-nucleotidase: SERRSCBI_05625; 5'/3'-nucleotidase: surE; 5'-nucleotidase / UDP-sugar diphosphatase: ushA.
2. Guanosine <=> Guanine. Guanosine + Orthophosphate <=> Guanine + alpha-D-Ribose 1-phosphate (R02147, EC 2.4.2.1). Catalysed by purine-nucleoside phosphorylase: SERRSCBI_20355; purine-nucleoside phosphorylase: SERRSCBI_02955; purine-nucleoside/S-methyl-5'-thioadenosine phosphorylase / adenosine deaminase: SERRSCBI_03960; purine/pyrimidine-nucleoside phosphorylase: SERRSCBI_04545.
3. Guanine => Xanthine. Guanine + H2O <=> Xanthine + Ammonia (R01676, EC 3.5.4.3). Catalysed by guanine deaminase: SERRSCBI_10915.
4. Xanthine => Urate. Reaction R02103 or R02107.

Further reactions
* (S)-Allantoin <=> Allantoate. (S)-Allantoin + H2O <=> Allantoate (R02425, EC 3.5.2.5). Catalysed by allantoinase: SERRSCBI_05330.
* D-Ribose 5-phosphate => 5-Phospho-alpha-D-ribose 1-diphosphate. ATP + D-Ribose 5-phosphate <=> AMP + 5-Phospho-alpha-D-ribose 1-diphosphate (R01049, EC 2.7.6.1). Catalysed by ribose-phosphate pyrophosphokinase: SERRSCBI_09410.
* 1-(5'-Phosphoribosyl)-5-amino-4-imidazolecarboxamide <=> 5-Amino-4-imidazolecarboxyamide. 1-(5'-Phosphoribosyl)-5-amino-4-imidazolecarboxamide + Diphosphate <=> 5-Amino-4-imidazolecarboxyamide + 5-Phospho-alpha-D-ribose 1-diphosphate (R04378, EC 2.4.2.7). Catalysed by adenine phosphoribosyltransferase: SERRSCBI_05075.
* AMP => Adenine. AMP + H2O <=> Adenine + D-Ribose 5-phosphate (R00182, EC 3.2.2.4). Catalysed by AMP nucleosidase: SERRSCBI_15370; pyrimidine/purine-5'-nucleotide nucleosidase: SERRSCBI_18990.
* Hypoxanthine => IMP. IMP + Diphosphate <=> Hypoxanthine + 5-Phospho-alpha-D-ribose 1-diphosphate (R01132, EC 2.4.2.8). Catalysed by hypoxanthine phosphoribosyltransferase: SERRSCBI_19970.
* Adenine <=> Deoxyadenosine. Deoxyadenosine + Orthophosphate <=> Adenine + 2-Deoxy-D-ribose 1-phosphate (R02557, EC 2.4.2.1). Catalysed by purine-nucleoside phosphorylase: SERRSCBI_20355; purine-nucleoside phosphorylase: SERRSCBI_02955.
* dAMP <=> dADP. ATP + dAMP <=> ADP + dADP (R01547, EC 2.7.4.3). Catalysed by adenylate kinase: adk.
* dAMP <=> Deoxyadenosine. dAMP + H2O <=> Deoxyadenosine + Orthophosphate (R02088, EC 3.1.3.5, 3.1.3.89). Catalysed by 5'-nucleotidase: SERRSCBI_05625; 5'/3'-nucleotidase: surE; 5'-deoxynucleotidase: SERRSCBI_16580; 5'-nucleotidase / UDP-sugar diphosphatase: ushA.
* Deoxyadenosine => Deoxyinosine. Deoxyadenosine + H2O <=> Deoxyinosine + Ammonia (R02556, EC 3.5.4.4). Catalysed by adenosine deaminase: SERRSCBI_10710.
* Deoxyinosine <=> Hypoxanthine. Deoxyinosine + Orthophosphate <=> Hypoxanthine + 2-Deoxy-D-ribose 1-phosphate (R02748, EC 2.4.2.1). Catalysed by purine-nucleoside phosphorylase: SERRSCBI_20355; purine-nucleoside phosphorylase: SERRSCBI_02955.
* AMP <=> Adenine. AMP + Diphosphate <=> Adenine + 5-Phospho-alpha-D-ribose 1-diphosphate (R00190, EC 2.4.2.7). Catalysed by adenine phosphoribosyltransferase: SERRSCBI_05075.
* Inosine <=> IMP. ATP + Inosine <=> ADP + IMP (R01131, EC 2.7.1.73). Catalysed by inosine kinase: SERRSCBI_05125.
* Inosine => Hypoxanthine. Inosine + H2O <=> Hypoxanthine + D-Ribose (R01770, EC 3.2.2.2). Catalysed by inosine/uridine nucleosidase: SERRSCBI_21065.
* Adenosine <=> Adenine. Adenosine + Orthophosphate <=> Adenine + alpha-D-Ribose 1-phosphate (R01561, EC 2.4.2.1). Catalysed by purine-nucleoside phosphorylase: SERRSCBI_20355; purine-nucleoside phosphorylase: SERRSCBI_02955; purine-nucleoside/S-methyl-5'-thioadenosine phosphorylase / adenosine deaminase: SERRSCBI_03960; purine/pyrimidine-nucleoside phosphorylase: SERRSCBI_04545.
* Xanthine => Xanthosine 5'-phosphate. Xanthosine 5'-phosphate + Diphosphate <=> Xanthine + 5-Phospho-alpha-D-ribose 1-diphosphate (R02142, EC 2.4.2.22, 2.4.2.8). Catalysed by hypoxanthine phosphoribosyltransferase: SERRSCBI_19970; xanthine phosphoribosyltransferase: SERRSCBI_04250.
* Xanthosine 5'-phosphate => Xanthosine. Xanthosine 5'-phosphate + H2O <=> Xanthosine + Orthophosphate (R02719, EC 3.1.3.5). Catalysed by 5'-nucleotidase: SERRSCBI_05625; 5'/3'-nucleotidase: surE; 5'-nucleotidase / UDP-sugar diphosphatase: ushA.
* Xanthosine <=> Xanthine. Xanthosine + Orthophosphate <=> Xanthine + alpha-D-Ribose 1-phosphate (R02297, EC 2.4.2.1). Catalysed by purine-nucleoside phosphorylase: SERRSCBI_20355; purine-nucleoside phosphorylase: SERRSCBI_02955; purine/pyrimidine-nucleoside phosphorylase: SERRSCBI_04545.
* (S)-Allantoin <=> (R)(-)-Allantoin (R03925, EC 5.1.99.3). Catalysed by allantoin racemase: SERRSCBI_05320.
* Allantoate => (S)-Ureidoglycine. Allantoate + H2O <=> (S)-Ureidoglycine + Ammonia + CO2 (R02423, EC 3.5.3.9). Catalysed by allantoate deiminase: SERRSCBI_04075.
* Urea => HCO3- + Ammonia. Urea + 2 H2O <=> HCO3- + 2 Ammonia (R13420, EC 3.5.1.5). Catalysed by urease subunit alpha: ureC (SERRSCBI_04130); urease subunit beta: ureB (SERRSCBI_04125); urease subunit gamma: ureA (SERRSCBI_04120).
* Oxalureate => Oxamate + Carbamoyl phosphate. Carbamoyl phosphate + Oxamate <=> Orthophosphate + Oxalureate (R02937, EC 2.1.3.5). Catalysed by oxamate carbamoyltransferase: SERRSCBI_04030.
* Oxamate => Oxalate + Ammonia. Oxamate + H2O <=> Oxalate + Ammonia (R11617, EC 3.5.1.126). Catalysed by oxamate amidohydrolase: SERRSCBI_04040.
* (S)-Ureidoglycine => Glycine + Oxalureate. (S)-Ureidoglycine + Glyoxylate <=> Glycine + Oxalureate (R10908, EC 2.6.1.112). Catalysed by (S)-ureidoglycine---glyoxylate transaminase: SERRSCBI_04070.
* P1,P4-Bis(5'-adenosyl)tetraphosphate => ADP. P1,P4-Bis(5'-adenosyl)tetraphosphate + H2O <=> 2 ADP (R00125, EC 3.6.1.41). Catalysed by bis(5'-nucleosyl)-tetraphosphatase (symmetrical): apaH (SERRSCBI_03235).
* ATP => AMP. ATP + H2O <=> AMP + Diphosphate (R00087, EC 3.6.1.9). Catalysed by nucleoside triphosphate diphosphatase: mazG (SERRSCBI_03600).
* ATP => 3',5'-Cyclic AMP. ATP <=> 3',5'-Cyclic AMP + Diphosphate (R00089, EC 4.6.1.1). Catalysed by adenylate cyclase, class 1: cyaA (SERRSCBI_00790).
* 3',5'-Cyclic AMP => AMP. 3',5'-Cyclic AMP + H2O <=> AMP (R00191, EC 3.1.4.17, 3.1.4.53). Catalysed by 3',5'-cyclic-nucleotide phosphodiesterase: SERRSCBI_05750; 3',5'-cyclic-AMP phosphodiesterase: SERRSCBI_20405.
* ATP => dATP. ATP + Formate <=> dATP + CO2 + H2O (R11634, EC 1.1.98.6). Catalysed by ribonucleoside-triphosphate reductase (formate): SERRSCBI_02190.
* GMP => IMP. IMP + Ammonia + NADP+ <=> GMP + NADPH + H+ (R01134, EC 1.7.1.7). Catalysed by GMP reductase: SERRSCBI_03505.
* GMP <=> Guanosine. ATP + Guanosine <=> ADP + GMP (R01228, EC 2.7.1.73). Catalysed by inosine kinase: SERRSCBI_05125.
* Guanine => GMP. GMP + Diphosphate <=> Guanine + 5-Phospho-alpha-D-ribose 1-diphosphate (R01229, EC 2.4.2.22, 2.4.2.8). Catalysed by hypoxanthine phosphoribosyltransferase: SERRSCBI_19970; xanthine phosphoribosyltransferase: SERRSCBI_04250.
* dGTP => dGMP. dGTP + H2O <=> dGMP + Diphosphate (R01855, EC 3.6.1.-). Catalysed by XTP/dITP diphosphohydrolase: SERRSCBI_20120.
* dGMP <=> Deoxyguanosine. dGMP + H2O <=> Deoxyguanosine + Orthophosphate (R01968, EC 3.1.3.5, 3.1.3.89). Catalysed by 5'-nucleotidase: SERRSCBI_05625; 5'/3'-nucleotidase: surE; 5'-deoxynucleotidase: SERRSCBI_16580; 5'-nucleotidase / UDP-sugar diphosphatase: ushA.
* dGMP <=> dGDP. ATP + dGMP <=> ADP + dGDP (R02090, EC 2.7.4.8). Catalysed by guanylate kinase: gmk.
* N6-Succino-2-amino-2'-deoxyadenylate => dZMP. N6-Succino-2-amino-2'-deoxyadenylate <=> dZMP + Fumarate (R12851, EC 4.3.2.2). Catalysed by adenylosuccinate lyase: SERRSCBI_09600.
* dZMP => dZDP. dZMP + ATP <=> dZDP + ADP (R12852, EC 2.7.4.8). Catalysed by guanylate kinase: gmk.
* dZDP => dZTP. dZDP + ATP <=> dZTP + ADP (R12853, EC 2.7.4.6). Catalysed by nucleoside-diphosphate kinase: ndk.
* Deoxyguanosine <=> Guanine. Deoxyguanosine + Orthophosphate <=> Guanine + 2-Deoxy-D-ribose 1-phosphate (R01969, EC 2.4.2.1). Catalysed by purine-nucleoside phosphorylase: SERRSCBI_20355; purine-nucleoside phosphorylase: SERRSCBI_02955.
* dGTP => Deoxyguanosine. dGTP + H2O <=> Deoxyguanosine + Triphosphate (R01856, EC 3.1.5.1). Catalysed by dGTPase: dgt (SERRSCBI_03575), SERRSCBI_10920.
* GTP => GMP. GTP + H2O <=> GMP + Diphosphate (R00426, EC 3.6.1.9). Catalysed by nucleoside triphosphate diphosphatase: mazG.
* GTP => Guanosine 3'-diphosphate 5'-triphosphate. ATP + GTP <=> AMP + Guanosine 3'-diphosphate 5'-triphosphate (R00429, EC 2.7.6.5). Catalysed by GTP pyrophosphokinase: relA (SERRSCBI_03595); GTP diphosphokinase / guanosine-3',5'-bis(diphosphate) 3'-diphosphatase: SERRSCBI_23205.
* Guanosine 3'-diphosphate 5'-triphosphate <=> Guanosine 3',5'-bis(diphosphate). Guanosine 3'-diphosphate 5'-triphosphate + H2O <=> Guanosine 3',5'-bis(diphosphate) + Orthophosphate (R03409, EC 3.6.1.11, 3.6.1.40). Catalysed by exopolyphosphatase / guanosine-5'-triphosphate,3'-diphosphate pyrophosphatase: SERRSCBI_00685, SERRSCBI_17750.
* Guanosine 3',5'-bis(diphosphate) <=> GDP. Guanosine 3',5'-bis(diphosphate) + H2O <=> GDP + Diphosphate (R00336, EC 3.1.7.2). Catalysed by GTP diphosphokinase / guanosine-3',5'-bis(diphosphate) 3'-diphosphatase: SERRSCBI_23205.
* GTP => 3',5'-Cyclic GMP. GTP <=> 3',5'-Cyclic GMP + Diphosphate (R00434, EC 4.6.1.1). Catalysed by adenylate cyclase, class 1: cyaA.
* 3',5'-Cyclic GMP => GMP. 3',5'-Cyclic GMP + H2O <=> GMP (R01234, EC 3.1.4.17). Catalysed by 3',5'-cyclic-nucleotide phosphodiesterase: SERRSCBI_05750.
* GTP => dGTP. GTP + Formate <=> dGTP + CO2 + H2O (R11633, EC 1.1.98.6). Catalysed by ribonucleoside-triphosphate reductase (formate): SERRSCBI_02190.
* ITP => IDP. ITP + H2O <=> IDP + Orthophosphate (R00719, EC 3.6.1.73). Catalysed by inosine/xanthosine triphosphatase: SERRSCBI_03030.
* IDP <=> ITP. ATP + IDP <=> ADP + ITP (R00722, EC 2.7.4.6). Catalysed by nucleoside-diphosphate kinase: ndk.
* ITP => IMP. ITP + H2O <=> IMP + Diphosphate (R00720, EC 3.6.1.66). Catalysed by XTP/dITP diphosphohydrolase: SERRSCBI_20120; nucleoside triphosphate diphosphatase: mazG.
* ADP-ribose => D-Ribose 5-phosphate. ADP-ribose + H2O <=> AMP + D-Ribose 5-phosphate (R01054, EC 3.6.1.13, 3.6.1.-). Catalysed by ADP-ribose diphosphatase: nudF (SERRSCBI_20415); ADP compounds hydrolase: nudE (SERRSCBI_22085).
* alpha-D-Ribose 1-phosphate <=> D-Ribose 5-phosphate (R01057, EC 5.4.2.2, 5.4.2.7). Catalysed by phosphoglucomutase: SERRSCBI_05695; phosphopentomutase: SERRSCBI_02950.
* XTP => Xanthosine 5'-phosphate. XTP + H2O <=> Xanthosine 5'-phosphate + Diphosphate (R02720, EC 3.6.1.66). Catalysed by XTP/dITP diphosphohydrolase: SERRSCBI_20120.
* dIDP <=> dITP. ATP + dIDP <=> ADP + dITP (R03530, EC 2.7.4.6). Catalysed by nucleoside-diphosphate kinase: ndk.
* dITP => 2'-Deoxyinosine 5'-phosphate. dITP + H2O <=> 2'-Deoxyinosine 5'-phosphate + Diphosphate (R03531, EC 3.6.1.66). Catalysed by XTP/dITP diphosphohydrolase: SERRSCBI_20120.
* 2',3'-Cyclic AMP => 3'-AMP. 2',3'-Cyclic AMP + H2O <=> 3'-AMP (R03537, EC 3.1.4.16). Catalysed by 2',3'-cyclic-nucleotide 2'-phosphodiesterase / 3'-nucleotidase: cpdB (SERRSCBI_01810), SERRSCBI_05840.
* 3'-AMP => Adenosine. 3'-AMP + H2O <=> Adenosine + Orthophosphate (R01562, EC 3.1.3.6). Catalysed by 2',3'-cyclic-nucleotide 2'-phosphodiesterase / 3'-nucleotidase: cpdB, SERRSCBI_05840; 5'/3'-nucleotidase: surE.
* 2',3'-Cyclic GMP => Guanosine 3'-phosphate. 2',3'-Cyclic GMP + H2O <=> Guanosine 3'-phosphate (R05135, EC 3.1.4.16). Catalysed by 2',3'-cyclic-nucleotide 2'-phosphodiesterase / 3'-nucleotidase: cpdB, SERRSCBI_05840.
* Guanosine 3'-phosphate => Guanosine. Guanosine 3'-phosphate + H2O <=> Guanosine + Orthophosphate (R02148, EC 3.1.3.6). Catalysed by 2',3'-cyclic-nucleotide 2'-phosphodiesterase / 3'-nucleotidase: cpdB, SERRSCBI_05840; 5'/3'-nucleotidase: surE.
* Sulfate => Adenylyl sulfate. ATP + Sulfate <=> Diphosphate + Adenylyl sulfate (R00529, EC 2.7.7.4). Catalysed by sulfate adenylyltransferase subunit 1: cysN (SERRSCBI_03695); sulfate adenylyltransferase subunit 2: SERRSCBI_03690.
* Adenylyl sulfate => 3'-Phosphoadenylyl sulfate. ATP + Adenylyl sulfate <=> ADP + 3'-Phosphoadenylyl sulfate (R00509, EC 2.7.1.25). Catalysed by adenylylsulfate kinase: SERRSCBI_03700.

Modules complete in this genome
* De novo purine biosynthesis, PRPP + glutamine => IMP (M00048)
* Adenine ribonucleotide biosynthesis, IMP => ADP,ATP (M00049)
* Guanine ribonucleotide biosynthesis, IMP => GDP,GTP (M00050)
* Deoxyribonucleotide biosynthesis, ADP/GDP/CDP/UDP => dATP/dGTP/dCTP/dUTP (M00053)
* PRPP biosynthesis, ribose-5P => PRPP (M00005)
